Vitamin B12 metabolism in Veillonella dispar ATCC 17748
Subsystem of AGORA 1.03 Veillonella dispar ATCC 17748, a genome-scale metabolic model of Veillonella dispar ATCC 17748. It holds 33 reactions and 40 genes.

1. Cobinamide adenyltransferase, EC 2.5.1.17
   ATP + Cobinamide + H+ <=> Adenosyl cobinamide + triphosphate(5-)  (cytosol)
   Genes: g.2193.peg.84 or g.2193.peg.1629

2. Adenosyl cobinamide kinase, EC 2.7.1.156
   Adenosyl cobinamide + ATP => Adenosyl cobinamide phosphate + ADP + H+  (cytosol)
   Genes: g.2193.peg.747

3. Adenosyl cobinamide phosphate guanyltransferase, EC 2.7.7.62
   Adenosyl cobinamide phosphate + GTP + H+ => Adenosine-GDP-cobinamide + Diphosphate  (cytosol)
   Genes: 546273.3.peg.199

4. Adenosylcobalamin 5-phosphate synthase, EC 2.7.8.26
   Adenosine-GDP-cobinamide + N1-(alpha-D-ribosyl)-5,6-dimethylbenzimidazole => Adenosylcobalamin + GMP + H+  (cytosol)
   Genes: 546273.3.peg.196

5. Adenosyl cobinamide kinase (GTP)
   Adenosyl cobinamide + GTP => Adenosyl cobinamide phosphate + GDP + H+  (cytosol)
   Genes: g.2193.peg.747

6. precorrin-3B C17-methyltransferase, EC 2.1.1.131
   S-Adenosyl-L-methionine + Precorrin 3B => S-Adenosyl-L-homocysteine + 3 H+ + Precorrin 4  (cytosol)
   Genes: g.2193.peg.241

7. S adenosyl L methionine precorrin 1 C methyltransferase
   S-Adenosyl-L-methionine + Precorrin 1 <=> S-Adenosyl-L-homocysteine + dihydrosirohydrochlorin  (cytosol)
   Genes: g.2193.peg.1359

8. S adenosyl L methionine uroporphyrinogen III C methyltransferase
   S-Adenosyl-L-methionine + Uroporphyrinogen III <=> S-Adenosyl-L-homocysteine + H+ + Precorrin 1  (cytosol)
   Genes: g.2193.peg.1359

9. precorrin-2 C20-methyltransferase, EC 2.1.1.130
   S-Adenosyl-L-methionine + dihydrosirohydrochlorin => S-Adenosyl-L-homocysteine + H+ + Precorrin 3 A  (cytosol)
   Genes: g.2193.peg.405

10. sirohydrochlorin cobaltochelatase, EC 4.99.1.3
   Co2+ + dihydrosirohydrochlorin => cobalt-precorrin 2 + 3 H+  (cytosol)
   Genes: 546273.3.peg.1302 or 546273.3.peg.1303 or 546273.3.peg.1304

11. precorrin-2 C20-methyltransferase, EC 2.1.1.151
   S-Adenosyl-L-methionine + cobalt-precorrin 2 => S-Adenosyl-L-homocysteine + cobalt-precorrin 3 + H+  (cytosol)
   Genes: 546273.3.peg.1305

12. precorrin-3B C17-methyltransferase, EC 2.1.1.131
   S-Adenosyl-L-methionine + cobalt-precorrin 3 => S-Adenosyl-L-homocysteine + cobalt-precorrin 4  (cytosol)
   Genes: 546273.3.peg.1295 or 546273.3.peg.1296

13. precorrin-4 C11-methyltransferase, EC 2.1.1.133
   S-Adenosyl-L-methionine + cobalt-precorrin 4 => S-Adenosyl-L-homocysteine + cobalt-precorrin 5 + H+  (cytosol)
   Genes: 546273.3.peg.1294

14. Precorrin-5 C1-methyltransferase, step 1
   cobalt-precorrin 5 + H2O => acetaldehyde + Cobalt-precorrin-5b + H+  (cytosol)
   Genes: g.2193.peg.103

15. Precorrin-5 C1-methyltransferase, step 2
   S-Adenosyl-L-methionine + Cobalt-precorrin-5b => S-Adenosyl-L-homocysteine + cobalt-precorrin 6  (cytosol)
   Genes: g.2193.peg.191

16. precorrin-6A reductase, EC 1.3.1.54
   cobalt-precorrin 6 + H+ + NADPH => cobalt-dihydro-precorrin 6 + NADP+  (cytosol)
   Genes: 546273.3.peg.1297

17. precorrin-6Y C5,15-methyltransferase (decarboxylating), EC 2.1.1.132
   2 S-Adenosyl-L-methionine + cobalt-dihydro-precorrin 6 => 2 S-Adenosyl-L-homocysteine + CO2 + cobalt-precorrin 8 + H+  (cytosol)
   Genes: 546273.3.peg.1293

18. precorrin-8X methylmutase, EC 5.4.99.60
   cobalt-precorrin 8 <=> Cobyrinate  (cytosol)
   Genes: 546273.3.peg.1298

19. Cob(II)yrinate a,c-diamide synthase (glutamine-hydrolysing)
   2 ATP + Cobyrinate + 2 L-glutamine + H2O => 2 ADP + Cob(II)yrinate a,c diamide + 2 L-glutamate(1-) + H+ + Diphosphate  (cytosol)
   Genes: 546273.3.peg.1306

20. cob(II)yrinic acid a,c-diamide reductase
   2 Cob(II)yrinate a,c diamide + NADH => 2 Cob(I)yrinate a,c diamide + H+ + NAD+  (cytosol)
   Genes: 546273.3.peg.1307 or 546273.3.peg.201 or 546273.3.peg.550 or 546273.3.peg.780

21. cob(I)yrinic acid a,c-diamide adenosyltransferase, EC 2.5.1.17
   ATP + Cob(I)yrinate a,c diamide + H+ => Adenosyl cobyrinate diamide + triphosphate(5-)  (cytosol)
   Genes: 546273.3.peg.1307 or 546273.3.peg.201 or 546273.3.peg.550 or 546273.3.peg.780

22. adenosylcobyric acid synthase (glutamine-hydrolysing), EC 6.3.5.10
   Adenosyl cobyrinate diamide + 4 ATP + 4 L-glutamine + 4 H2O => adenosyl-cobyric acid + 4 ADP + 4 L-glutamate(1-) + 4 H+ + 4 phosphate  (cytosol)
   Genes: 546273.3.peg.198

23. adenosylcobinamide-phosphate synthase, EC 6.3.1.10
   adenosyl-cobyric acid + 1-Aminopropan-2-ol + ATP => Adenosyl cobinamide + ADP + H+ + phosphate  (cytosol)
   Genes: g.2193.peg.400

24. adenosylcobinamide-phosphate synthase, EC 6.3.1.10
   adenosyl-cobyric acid + D-1-Aminopropan-2-ol O-phosphate + ATP => Adenosyl cobinamide phosphate + ADP + H+ + phosphate  (cytosol)
   Genes: 546273.3.peg.197

25. precorrin-4 C11-methyltransferase, EC 2.1.1.133
   S-Adenosyl-L-methionine + Precorrin 4 => S-Adenosyl-L-homocysteine + H+ + Precorrin 5  (cytosol)
   Genes: g.2193.peg.984

26. precorrin-6A reductase, EC 1.3.1.54
   H+ + NADPH + Precorrin 6A => NADP+ + Precorrin 6B  (cytosol)
   Genes: g.2193.peg.30

27. precorrin-6Y C5,15-methyltransferase (decarboxylating), EC 2.1.1.132
   2 S-Adenosyl-L-methionine + Precorrin 6B => 2 S-Adenosyl-L-homocysteine + CO2 + 2 H+ + Precorrin 8  (cytosol)
   Genes: g.2193.peg.632 or g.2193.peg.767

28. precorrin-8X methylmutase, EC 5.4.99.61
   H+ + Precorrin 8 => Hydrogenobyrinate  (cytosol)
   Genes: g.2193.peg.347 or g.2193.peg.1694

29. Hydrogenobyrinate  <=> Hydrogenobyrinate a,c diamide
   2 ATP + 2 L-glutamine + H2O + Hydrogenobyrinate => 2 ADP + 2 L-glutamate(1-) + H+ + Hydrogenobyrinate a,c diamide + Diphosphate  (cytosol)
   Genes: g.2193.peg.176

30. alpha-ribazole 5-phosphate phosphatase, EC 3.1.3.73
   N1-(5-Phospho-alpha-D-ribosyl)-5,6-dimethylbenzimidazole + H2O => phosphate + N1-(alpha-D-ribosyl)-5,6-dimethylbenzimidazole  (cytosol)
   Genes: unknown gene

31. sirohydrochlorin cobaltochelatase, irreversible
   Co2+ + sirohydrochlorin => cobalt-precorrin 2 + H+  (cytosol)
   Genes: g.2193.peg.624 or g.2193.peg.25 or g.2193.peg.517

32. sirohydrochlorin ferrochelatase, EC 4.99.1.4
   Fe2+ + sirohydrochlorin => 3 H+ + Siroheme  (cytosol)
   Genes: g.2193.peg.1830

33. threonine-phosphate decarboxylase
   H+ + L-Threonine O-3-phosphate => D-1-Aminopropan-2-ol O-phosphate + CO2  (cytosol)
   Genes: g.2193.peg.962

Genes: 546273.3.peg.199, g.2193.peg.400, 546273.3.peg.197, 546273.3.peg.198, g.2193.peg.747, 546273.3.peg.196, g.2193.peg.84, g.2193.peg.1629, 546273.3.peg.1305, 546273.3.peg.1295, 546273.3.peg.1296, 546273.3.peg.1294, g.2193.peg.103, g.2193.peg.191, 546273.3.peg.1293, 546273.3.peg.1297, 546273.3.peg.1298, 546273.3.peg.1307, 546273.3.peg.201, 546273.3.peg.550, 546273.3.peg.780, 546273.3.peg.1306, g.2193.peg.1359, g.2193.peg.984, g.2193.peg.241, g.2193.peg.405, g.2193.peg.30, g.2193.peg.632, g.2193.peg.767, g.2193.peg.347, g.2193.peg.1694, g.2193.peg.176, 546273.3.peg.1302, 546273.3.peg.1303, 546273.3.peg.1304, g.2193.peg.624, g.2193.peg.25, g.2193.peg.517, g.2193.peg.1830, g.2193.peg.962